One subsystem of carveme_model (segrelab/GEM-hot1a3), a genome-scale metabolic model of an organism or community that the file does not name: 15 reactions and 3 genes.
The model file names no subsystems; reactions are grouped by the subsystem or pathway that their identifiers have in BiGG, VMH, KEGG or MetaCyc, so a group may be only a fragment of its pathway.

1. Dihydroxy-acid dehydratase (2,3-dihydroxy-3-methylbutanoate), EC 4.2.1.9
   (R)-2,3-Dihydroxy-3-methylbutanoate => 3-Methyl-2-oxobutanoate + H2O  (cytosol)

2. 2-isopropylmalate synthase, EC 2.3.3.13
   3-Methyl-2-oxobutanoate + Acetyl-CoA + H2O => 3-Carboxy-3-hydroxy-4-methylpentanoate + CoA + H+  (cytosol)

3. 2-isopropylmalate hydratase, EC 4.2.1.33
   2-Isopropylmaleate + H2O <=> 3-Carboxy-3-hydroxy-4-methylpentanoate  (cytosol)
   Genes: WP_061094370.1

4. Valine-pyruvate aminotransferase, EC 2.6.1.66
   3-Methyl-2-oxobutanoate + L-Alanine <=> Pyruvate + L-Valine  (cytosol)

5. 2-aceto-2-hydroxybutanoate synthase, EC 2.2.1.6
   2-Oxobutanoate + H+ + Pyruvate => (S)-2-Aceto-2-hydroxybutanoate + CO2  (cytosol)
   Genes: WP_039225051.1

6. Ketol-acid reductoisomerase (2-Acetolactate), EC 1.1.1.86
   (S)-2-Aceto-2-hydroxybutanoate + H+ + NADPH <=> (R)-2,3-Dihydroxy-3-methylpentanoate + NADP+  (cytosol)

7. Dihydroxy-acid dehydratase (2,3-dihydroxy-3-methylpentanoate), EC 4.2.1.9
   (R)-2,3-Dihydroxy-3-methylpentanoate => (S)-3-Methyl-2-oxopentanoate + H2O  (cytosol)

8. Isoleucine transaminase, EC 2.6.1.42
   2-Oxoglutarate + L-Isoleucine <=> (S)-3-Methyl-2-oxopentanoate + L-Glutamate  (cytosol)

9. Leucine transaminase (irreversible), EC 2.6.1.42, 2.6.1.6, 2.6.1.67
   4-Methyl-2-oxopentanoate + L-Glutamate => 2-Oxoglutarate + L-Leucine  (cytosol)

10. Acetolactate synthase, EC 2.2.1.6
   H+ + 2 Pyruvate => (S)-2-Acetolactate + CO2  (cytosol)
   Genes: WP_039225051.1

11. Ketol-acid reductoisomerase (2,3-dihydroxy-3-methylbutanoate), EC 1.1.1.383, 1.1.1.86
   (R)-2,3-Dihydroxy-3-methylbutanoate + NADP+ <=> (S)-2-Acetolactate + H+ + NADPH  (cytosol)

12. 3-isopropylmalate dehydrogenase, EC 1.1.1.85
   3-Carboxy-2-hydroxy-4-methylpentanoate + NAD+ => 3-Carboxy-4-methyl-2-oxopentanoate + H+ + NADH  (cytosol)
   Genes: WP_061484939.1

13. 2-Oxo-4-methyl-3-carboxypentanoate decarboxylation, EC 1.1.1.85
   3-Carboxy-4-methyl-2-oxopentanoate + H+ => 4-Methyl-2-oxopentanoate + CO2  (cytosol)
   Genes: WP_061484939.1 (can also be spontaneous)

14. 3-isopropylmalate dehydratase, EC 4.2.1.33
   3-Carboxy-2-hydroxy-4-methylpentanoate <=> 2-Isopropylmaleate + H2O  (cytosol)
   Genes: WP_061094370.1

15. Isoleucine biosynthesi step i
   2-Oxobutanoate + Hydroxy ethyl Thiamin diphosphate => (S)-2-Aceto-2-hydroxybutanoate + Thiamine diphosphate  (cytosol)
   Genes: WP_039225051.1

Genes: WP_039225051.1, WP_061484939.1, WP_061094370.1

Subsystem: Valine, leucine, and isoleucine metabolism